Androgen metabolism in Homo sapiens
Subsystem of blankName (saracardoso/Metabolic_Models), a genome-scale metabolic model of Homo sapiens. It holds 29 reactions and 23 genes.

- H+ + NADPH + O2 + pregnenolone → 17alpha-hydroxypregnenolone + H2O + NADP+ in the endoplasmic reticulum. MAR01945 (EC 1.14.99.9), encoded by CYP17A1. Closed in the default model.
- 17alpha-hydroxypregnenolone + NADPH + O2 → acetate + dehydroepiandrosterone + H2O + NADP+ in the endoplasmic reticulum. MAR01960 (EC 1.14.99.-), encoded by CYP17A1 or BCO2. PMID 7578007, 10049998, 7578007, 10049998. Closed in the default model.
- dehydroepiandrosterone + NAD+ → 5-androstene-3,17-dione + H+ + NADH in the endoplasmic reticulum. MAR01968 (EC 1.1.1.145), encoded by HSD3B1 or HSD3B2. KEGG R09957.
- 5-androstene-3,17-dione + H+ + NAD+ → 4-androstene-3,17-dione + NADH in the endoplasmic reticulum. MAR01971 (EC 5.3.3.1), encoded by HSD3B1 or HSD3B2. PMID 2243100, 9536209.
- 4-androstene-3,17-dione + H+ + NADPH → NADP+ + testosterone in the endoplasmic reticulum. MAR01974 (EC 1.1.1.62, 1.1.1.64), encoded by HSD17B6 or HSD17B2 or HSD17B1 or HSD17B3 or HSD17B7 or HSD17B12 or AKR1C3 or HSD17B11 or HSD17B8. PMID 10049998. KEGG R01838. Closed in the default model.
- H+ + NADPH + testosterone → 5-alpha-dihydrotestosterone + NADP+ in the endoplasmic reticulum. MAR01977 (EC 1.3.1.22), encoded by SRD5A3 or SRD5A1 or SRD5A2. PMID 2339109, 1944596, 9208814, 17986282, 9536209. KEGG R02497; MetaNetX MNXR107543.
- 4-androstene-3,17-dione + H+ + NADPH ⇌ 5alpha-androstane-3,17-dione + NADP+ in the endoplasmic reticulum. MAR02015 (EC 1.3.1.22), encoded by SRD5A3 or SRD5A1 or SRD5A2. KEGG R10242; MetaNetX MNXR107195.
- 5alpha-androstane-3,17-dione + H+ + NADH → androsterone + NAD+ in the endoplasmic reticulum. MAR02017 (EC 1.1.1.209, 1.1.1.213, 1.1.1.50), encoded by AKR1C2 or AKR1C1 or AKR1C3 or AKR1C4. KEGG R02476; MetaNetX MNXR107533. Closed in the default model.
- 5alpha-androstane-3,17-dione + H+ + NADPH → androsterone + NADP+ in the endoplasmic reticulum. MAR02019 (EC 1.1.1.209, 1.1.1.213, 1.1.1.50), encoded by AKR1C2 or AKR1C1 or AKR1C3 or AKR1C4. KEGG R02477; MetaNetX MNXR107534. Closed in the default model.
- androsterone sulfate + H2O ⇌ androsterone + H+ + sulfate in the cytosol. MAR02020 (EC 3.1.6.2), encoded by STS. PMID 2969800.
- 5-alpha-dihydrotestosterone + H+ + sulfate → 5alpha-dihydrotestosterone-sulfate + H2O in the cytosol. MAR02025 (EC 3.1.6.2), encoded by STS. PMID 11886493. Closed in the default model.
- H+ + NADPH + O2 + pregnenolone → 17alpha-hydroxypregnenolone + H2O + NADP+ in the cytosol. MAR01944 (EC 1.14.99.9), encoded by CYP17A1. PMID 10406467. MetaNetX MNXR124741.
- 17alpha-hydroxypregnenolone + 2 H+ + 2 NADPH + O2 → acetaldehyde + dehydroepiandrosterone + 2 H2O + 2 NADP+ in the cytosol. MAR01958 (EC 4.1.2.30), encoded by CYP17A1. PMID 10406467, 9536209. KEGG R08516; MetaNetX MNXR124742. Closed in the default model.
- dehydroepiandrosterone + NAD+ → 5-androstene-3,17-dione + H+ + NADH in the cytosol. MAR01967 (EC 1.1.1.145), encoded by HSD3B1 or HSD3B2. KEGG R09957.
- 5-androstene-3,17-dione + H+ + NAD+ → 4-androstene-3,17-dione + NADH in the cytosol. MAR01970 (EC 5.3.3.1), encoded by HSD3B1 or HSD3B2. PMID 2243100, 9536209.
- 4-androstene-3,17-dione + H+ + NADPH → NADP+ + testosterone in the cytosol. MAR01973 (EC 1.1.1.62, 1.1.1.64), encoded by HSD17B6 or HSD17B2 or HSD17B1 or HSD17B3 or HSD17B7 or HSD17B12 or AKR1C3 or HSD17B11 or HSD17B8. PMID 2197970, 8547185, 8075637, 9536209, 10049998. KEGG R01838; MetaNetX MNXR100717, MNXR107199. Closed in the default model.
- H+ + NADPH + testosterone → 5-alpha-dihydrotestosterone + NADP+ in the cytosol. MAR01976 (EC 1.3.1.22), encoded by SRD5A3 or SRD5A1 or SRD5A2. PMID 2339109, 1944596, 9208814, 17986282, 9536209. KEGG R02497; MetaNetX MNXR107543.
- 5-alpha-dihydrotestosterone + H+ + NADPH ⇌ 5alpha-androstane-3alpha,17beta-diol + NADP+ in the cytosol. MAR01978 (EC 1.1.1.50), encoded by AKR1C4. PMID 11134149, 10487690. KEGG R04344; MetaNetX MNXR103791.
- 4-androstene-3,17-dione + H+ + NADPH → 5alpha-androstane-3,17-dione + NADP+ in the cytosol. MAR02014 (EC 1.3.1.3, 1.3.99.6), encoded by AKR1D1. KEGG R10242; MetaNetX MNXR107196. Closed in the default model.
- 5alpha-androstane-3,17-dione + H+ + NADH → androsterone + NAD+ in the cytosol. MAR02016 (EC 1.1.1.209, 1.1.1.213, 1.1.1.50), encoded by AKR1C2 or AKR1C1 or AKR1C3 or AKR1C4. KEGG R02476; MetaNetX MNXR107533. Closed in the default model.
- 5alpha-androstane-3,17-dione + H+ + NADPH → androsterone + NADP+ in the cytosol. MAR02018 (EC 1.1.1.209, 1.1.1.213, 1.1.1.50), encoded by AKR1C2 or AKR1C1 or AKR1C3 or AKR1C4. KEGG R02477; MetaNetX MNXR107534. Closed in the default model.
- dehydroepiandrosterone + PAPS → dehydroepiandrosterone sulfate + H+ + PAP in the cytosol. MAR01969 (EC 2.8.2.4), encoded by SULT1E1. PMID 7589785, 10049998. KEGG R03405. Closed in the default model.
- 17alpha-hydroxypregnenolone + NADPH + O2 → acetate + dehydroepiandrosterone + H2O + NADP+ in the cytosol. MAR01959 (EC 1.14.99.-), encoded by CYP17A1 or BCO2. PMID 7578007, 10049998, 7578007, 10049998. MetaNetX MNXR102255. Closed in the default model.
- 17alpha-hydroxypregnenolone + PAPS → 17alpha-hydroxypregnenolone sulfate + H+ + PAP in the cytosol. MAR01962 (EC 2.8.2.2), encoded by SULT2B1. PMID 1606923, 10049998.
- 17alpha-hydroxypregnenolone sulfate + H2O → 17alpha-hydroxypregnenolone + H+ + sulfate in the cytosol. MAR01963 (EC 3.1.6.2), encoded by STS. PMID 1606923, 10049998. Closed in the default model.
- 17alpha-hydroxypregnenolone + NAD+ → H+ + NADH + pregn-5-ene-3,20-dione-17-ol in the cytosol. MAR01982 (EC 1.1.1.145), encoded by HSD3B1 or HSD3B2. PMID 2243100, 2770297, 1944309, 12832414. KEGG R03327; MetaNetX MNXR123730. Closed in the default model.
- pregn-5-ene-3,20-dione-17-ol → 17alpha-hydroxyprogesterone in the cytosol. MAR01983 (EC 5.3.3.1), encoded by HSD3B1 or HSD3B2. PMID 2243100. MetaNetX MNXR124765. Closed in the default model.
- PAPS + pregnenolone → H+ + PAP + pregnenolone sulfate in the cytosol. MAR01952 (EC 2.8.2.2), encoded by SULT2B1. KEGG R08978.
- H2O + pregnenolone sulfate → H+ + pregnenolone + sulfate in the cytosol. MAR01953 (EC 3.1.6.2), encoded by STS. PMID 10049998, 1606923. KEGG R08942; MetaNetX MNXR104608. Closed in the default model.